Pathway: beta-Alanine metabolism - Campylobacter fetus subsp. fetus 04/554
KEGG pathway cft00410
Organism: Campylobacter fetus subsp. fetus 04/554 (Prokaryotes > Bacteria > Campylobacterota > Campylobacter)
The steps and any description are KEGG's general ones. This genome's genes are matched to them by orthology.
Class: Metabolism > Metabolism of other amino acids

Reactions:
* beta-Alanine => Pantothenate. ATP + (R)-Pantoate + beta-Alanine <=> AMP + Diphosphate + Pantothenate (R02473, EC 6.3.2.1). Catalysed by pantoate--beta-alanine ligase: panC (CFF04554_1385).
* L-Aspartate => beta-Alanine. L-Aspartate <=> beta-Alanine + CO2 (R00489, EC 4.1.1.11). Catalysed by aspartate 1-decarboxylase: panD (CFF04554_0064).
